One subsystem of GCA_000012845.1 (dienerlab/2026_strain_course), a genome-scale metabolic model of an organism or community that the file does not name: 3 reactions and 2 genes.

reaction | equation | compartment | EC | gene rule | PMID
1-Deoxy-D-xylulose-5-phosphate pyruvate-lyase (carboxylating) | Pyruvate + H+ + Glyceraldehyde3-phosphate -> CO2 + 1-deoxy-D-xylulose5-phosphate | cytosol | 2.2.1.7 | CP000140_1_2691 | -
RXN-9787 | L-Cysteine + a [ThiI sulfur-carrier protein]-L-cysteine -> L-Alanine + a ThiI persulfide | cytosol | 2.8.1.7 | CP000140_1_3582 | -
RXN-9788 | 2 Reducedferredoxin + a ThiI persulfide + Adenylated-ThiS-Proteins -> AMP + 2 Oxidizedferredoxin + a [ThiI sulfur-carrier protein]-L-cysteine + C-terminal Gly-NH-CH(2)-C(O)SH residue | cytosol | 2.8.1.7 | CP000140_1_3582 | -

Genes: CP000140_1_2691, CP000140_1_3582

Subsystem: thiazole component of thiamine diphosphate biosynthesis II